Terpenoid backbone biosynthesis in an organism or community that the file does not name
Subsystem of AAA278I18 (celawson87/reverseEcology), a genome-scale metabolic model of an organism or community that the file does not name. It holds 4 reactions and 3 genes.
The model file names no subsystems; reactions are grouped by the subsystem or pathway that their identifiers have in BiGG, VMH, KEGG or MetaCyc, so a group may be only a fragment of its pathway.

1. 2-Phospho-4-(cytidine 5'-diphospho)-2-C-methyl-D-erythritol (rxn03910_c), EC 4.6.1.12
   2-phospho-4--cytidine5-diphospho-2-C-methyl-D-erythritol <=> 2-C-methyl-D-erythritol2-4-cyclodiphosphate + CMP  (cytosol)
   Genes: AAA278I18_CDS_1657

2. 1-Deoxy-D-xylulose-5-phosphate isomeroreductase (rxn03958_c), EC 1.1.1.267
   NADP + 2-C-methyl-D-erythritol4-phosphate <=> NADPH + 1-deoxy-D-xylulose5-phosphate + H+  (cytosol)
   Genes: AAA278I18_CDS_1006

3. Geranyl-diphosphate:isopentenyl-diphosphate geranyltrans-transferase (rxn01466_c), EC 2.5.1.10
   Isopentenyldiphosphate + Geranyldiphosphate => Farnesyldiphosphate + PPi  (cytosol)
   Genes: AAA278I18_CDS_1826

4. trans,trans-Farnesyl-diphosphate:isopentenyl-diphosphate (rxn01486_c), EC 2.5.1.29
   Isopentenyldiphosphate + Farnesyldiphosphate => Geranylgeranyl diphosphate + PPi  (cytosol)
   Genes: AAA278I18_CDS_1826